A KEGG organism pathway
Organism: Dehalobacter sp. CP (Prokaryotes > Bacteria > Clostridia > Dehalobacter)
Projected from a reference pathway through KEGG orthologs, so not all of it need apply to this organism.
Only part of this genome's gene assignments is listed here.

Genes:
  AAH944_11450: ArsA family ATPase [K01551; EC 7.3.2.7, 7.3.-.-]
  secA (AAH944_13835): preprotein translocase subunit SecA [K03070; EC 7.4.2.8]
  secA2 (AAH944_14175): preprotein translocase subunit SecA [K03070; EC 7.4.2.8]
  secE (AAH944_02055): preprotein translocase subunit SecE [K03073]
  secG (AAH944_13685): preprotein translocase subunit SecG [K03075]
  secY (AAH944_02220): preprotein translocase subunit SecY [K03076]
  lepB (AAH944_07145): signal peptidase I [K03100; EC 3.4.21.89]
  lepB (AAH944_08705): signal peptidase I [K03100; EC 3.4.21.89]
  lspA (AAH944_04025): signal peptidase II [K03101; EC 3.4.23.36]
  ffh (AAH944_04605): signal recognition particle subunit SRP54 [K03106; EC 3.6.5.4]
  ftsY (AAH944_04575): fused signal recognition particle receptor [K03110]
  tatA (AAH944_08785): twin-arginine translocase TatA/TatE family subunit [K03116]
  tatC (AAH944_08805): sec-independent protein translocase protein TatC [K03118]
  tatC (AAH944_10910): sec-independent protein translocase protein TatC [K03118]
  yajC (AAH944_08240): preprotein translocase subunit YajC [K03210]
  AAH944_14475: YidC/Oxa1 family membrane protein insertase [K03217]

The pathway described above: Protein export - Dehalobacter sp. CP
KEGG pathway deha03060
Class: Genetic Information Processing > Folding, sorting and degradation

The protein export is the active transport of proteins from the cytoplasm to the exterior of the cell, or to the periplasmic compartment in Gram-negative bacteria. The sec dependent pathway is the general protein export system that transports newly synthesized proteins into or across the cell membrane. The translocation channel is formed from a conserved trimeric membrane protein complex, called the Sec61/SecY complex. The twin-arginine translocation (Tat) pathway is another protein transport system that transports folded proteins in bacteria, archaea, and chloroplasts. Many Tat systems comprise three functionally different membrane proteins, TatA, TatB, and TatC, but TatA and TatE seem to have overlapping functions, with TatA having by far the more important role.
